A KEGG organism pathway
Organism: Mycoplasmoides gallisepticum WI01_2001.043-13-2P (Prokaryotes > Bacteria > Mycoplasmatota > Mycoplasmoides)
The steps and any description are KEGG's general ones. This genome's genes are matched to them by orthology.

Genes
* uvrD (HFMG01WIA_2841): DNA helicase II [K03657; EC 5.6.2.4]
* ssb (HFMG01WIA_4686): Single-stranded DNA-binding protein [K03111]
* dnaE (HFMG01WIA_1911): DNA polymerase III alpha subunit [K02337; EC 2.7.7.7]
* polC (HFMG01WIA_0675): DNA polymerase III alpha subunit polC/Gram positive-type [K03763; EC 2.7.7.7]
* dnaN (HFMG01WIA_5488): DNA polymerase III beta subunit DnaN [K02338; EC 2.7.7.7]
* dnaX (HFMG01WIA_4600): DNA polymerase III subunits gamma and tau [K02343; EC 2.7.7.7]
* HFMG01WIA_4267: putative DNA polymerase III delta subunit [K02340; EC 2.7.7.7]
* holB (HFMG01WIA_5427): DNA polymerase III subunit delta' [K02341; EC 2.7.7.7]
* lig (HFMG01WIA_5251): DNA ligase [K01972; EC 6.5.1.2]

Name of this pathway: Mismatch repair - Mycoplasmoides gallisepticum WI01_2001.043-13-2P
KEGG pathway mgw03430
Class: Genetic Information Processing > Replication and repair

DNA mismatch repair (MMR) is a highly conserved biological pathway that plays a key role in maintaining genomic stability. MMR corrects DNA mismatches generated during DNA replication, thereby preventing mutations from becoming permanent in dividing cells. MMR also suppresses homologous recombination and was recently shown to play a role in DNA damage signaling. Defects in MMR are associated with genome-wide instability, predisposition to certain types of cancer including HNPCC, resistance to certain chemotherapeutic agents, and abnormalities in meiosis and sterility in mammalian systems. The Escherichia coli MMR pathway has been extensively studied and is well characterized. In E. coli, the mismatch-activated MutS-MutL-ATP complex licenses MutH to incise the nearest unmethylated GATC sequence. UvrD and an exonuclease generate a gap. This gap is filled by pol III and DNA ligase. The GATC sites are then methylated by Dam. Several human MMR proteins have been identified based on their homology to E. coli MMR proteins. These include human homologs of MutS and MutL. Although E. coli MutS and MutL proteins are homodimers, human MutS and MutL homologs are heterodimers. The role of hemimethylated dGATC sites as a signal for strand discrimination is not conserved from E. coli to human. Human MMR is presumed to be nick-directed in vivo, and is thought to discriminate daughter and template strands using a strand-specific nick.
